Model Exported from COBRA Toolbox (hongzhonglu/yeast_GEM_multi_omics_analysis): Transport [erm, vm]
Organism: Saccharomyces cerevisiae S288C
40 reactions.

reaction | equation | compartment | EC | gene rule | PMID
phosphatidate (1-16:0, 2-16:1) transport, ER membrane-vacuolar membrane | phosphatidate (1-16:0, 2-16:1) (s_2954) <-> phosphatidate (1-16:0, 2-16:1) (s_2975) | cytoplasm | - | - | -
phosphatidate (1-16:1, 2-16:1) transport, ER membrane-vacuolar membrane | phosphatidate (1-16:1, 2-16:1) (s_2956) <-> phosphatidate (1-16:1, 2-16:1) (s_2981) | cytoplasm | - | - | -
phosphatidate (1-18:0, 2-16:1) transport, ER membrane-vacuolar membrane | phosphatidate (1-18:0, 2-16:1) (s_2958) <-> phosphatidate (1-18:0, 2-16:1) (s_2985) | cytoplasm | - | - | -
phosphatidate (1-18:1, 2-16:1) transport, ER membrane-vacuolar membrane | phosphatidate (1-18:1, 2-16:1) (s_2960) <-> phosphatidate (1-18:1, 2-16:1) (s_2989) | cytoplasm | - | - | -
phosphatidate (1-16:0, 2-18:1) transport, ER membrane-vacuolar membrane | phosphatidate (1-16:0, 2-18:1) (s_2955) <-> phosphatidate (1-16:0, 2-18:1) (s_2979) | cytoplasm | - | - | -
phosphatidate (1-16:1, 2-18:1) transport, ER membrane-vacuolar membrane | phosphatidate (1-16:1, 2-18:1) (s_2957) <-> phosphatidate (1-16:1, 2-18:1) (s_2983) | cytoplasm | - | - | -
phosphatidate (1-18:0, 2-18:1) transport, ER membrane-vacuolar membrane | phosphatidate (1-18:0, 2-18:1) (s_2959) <-> phosphatidate (1-18:0, 2-18:1) (s_2987) | cytoplasm | - | - | -
phosphatidate (1-18:1, 2-18:1) transport, ER membrane-vacuolar membrane | phosphatidate (1-18:1, 2-18:1) (s_2961) <-> phosphatidate (1-18:1, 2-18:1) (s_2991) | cytoplasm | - | - | -
1-phosphatidyl-1D-myo-inositol (1-16:0, 2-16:1) transport, ER membrane-vacuolar membrane | 1-phosphatidyl-1D-myo-inositol (1-16:0, 2-16:1) (s_3118) <-> 1-phosphatidyl-1D-myo-inositol (1-16:0, 2-16:1) (s_3340) | cytoplasm | - | - | -
1-phosphatidyl-1D-myo-inositol (1-16:1, 2-16:1) transport, ER membrane-vacuolar membrane | 1-phosphatidyl-1D-myo-inositol (1-16:1, 2-16:1) (s_3119) <-> 1-phosphatidyl-1D-myo-inositol (1-16:1, 2-16:1) (s_3344) | cytoplasm | - | - | -
1-phosphatidyl-1D-myo-inositol (1-18:0, 2-16:1) transport, ER membrane-vacuolar membrane | 1-phosphatidyl-1D-myo-inositol (1-18:0, 2-16:1) (s_3120) <-> 1-phosphatidyl-1D-myo-inositol (1-18:0, 2-16:1) (s_3346) | cytoplasm | - | - | -
1-phosphatidyl-1D-myo-inositol (1-18:1, 2-16:1) transport, ER membrane-vacuolar membrane | 1-phosphatidyl-1D-myo-inositol (1-18:1, 2-16:1) (s_3121) <-> 1-phosphatidyl-1D-myo-inositol (1-18:1, 2-16:1) (s_3348) | cytoplasm | - | - | -
1-phosphatidyl-1D-myo-inositol (1-16:0, 2-18:1) transport, ER membrane-vacuolar membrane | 1-phosphatidyl-1D-myo-inositol (1-16:0, 2-18:1) (s_3122) <-> 1-phosphatidyl-1D-myo-inositol (1-16:0, 2-18:1) (s_3350) | cytoplasm | - | - | -
1-phosphatidyl-1D-myo-inositol (1-16:1, 2-18:1) transport, ER membrane-vacuolar membrane | 1-phosphatidyl-1D-myo-inositol (1-16:1, 2-18:1) (s_3123) <-> 1-phosphatidyl-1D-myo-inositol (1-16:1, 2-18:1) (s_3352) | cytoplasm | - | - | -
1-phosphatidyl-1D-myo-inositol (1-18:0, 2-18:1) transport, ER membrane-vacuolar membrane | 1-phosphatidyl-1D-myo-inositol (1-18:0, 2-18:1) (s_3124) <-> 1-phosphatidyl-1D-myo-inositol (1-18:0, 2-18:1) (s_3354) | cytoplasm | - | - | -
1-phosphatidyl-1D-myo-inositol (1-18:1, 2-18:1) transport, ER membrane-vacuolar membrane | 1-phosphatidyl-1D-myo-inositol (1-18:1, 2-18:1) (s_3125) <-> 1-phosphatidyl-1D-myo-inositol (1-18:1, 2-18:1) (s_3356) | cytoplasm | - | - | -
phosphatidyl-L-serine (1-16:0, 2-16:1) transport, ER membrane-vacuolar membrane | phosphatidyl-L-serine (1-16:0, 2-16:1) (s_3109) <-> phosphatidyl-L-serine (1-16:0, 2-16:1) (s_3163) | cytoplasm | - | - | -
phosphatidyl-L-serine (1-16:1, 2-16:1) transport, ER membrane-vacuolar membrane | phosphatidyl-L-serine (1-16:1, 2-16:1) (s_3110) <-> phosphatidyl-L-serine (1-16:1, 2-16:1) (s_3167) | cytoplasm | - | - | -
phosphatidyl-L-serine (1-18:0, 2-16:1) transport, ER membrane-vacuolar membrane | phosphatidyl-L-serine (1-18:0, 2-16:1) (s_3111) <-> phosphatidyl-L-serine (1-18:0, 2-16:1) (s_3169) | cytoplasm | - | - | -
phosphatidyl-L-serine (1-18:1, 2-16:1) transport, ER membrane-vacuolar membrane | phosphatidyl-L-serine (1-18:1, 2-16:1) (s_3112) <-> phosphatidyl-L-serine (1-18:1, 2-16:1) (s_3171) | cytoplasm | - | - | -
phosphatidyl-L-serine (1-16:0, 2-18:1) transport, ER membrane-vacuolar membrane | phosphatidyl-L-serine (1-16:0, 2-18:1) (s_3113) <-> phosphatidyl-L-serine (1-16:0, 2-18:1) (s_3173) | cytoplasm | - | - | -
phosphatidyl-L-serine (1-16:1, 2-18:1) transport, ER membrane-vacuolar membrane | phosphatidyl-L-serine (1-16:1, 2-18:1) (s_3114) <-> phosphatidyl-L-serine (1-16:1, 2-18:1) (s_3175) | cytoplasm | - | - | -
phosphatidyl-L-serine (1-18:0, 2-18:1) transport, ER membrane-vacuolar membrane | phosphatidyl-L-serine (1-18:0, 2-18:1) (s_3115) <-> phosphatidyl-L-serine (1-18:0, 2-18:1) (s_3177) | cytoplasm | - | - | -
phosphatidyl-L-serine (1-18:1, 2-18:1) transport, ER membrane-vacuolar membrane | phosphatidyl-L-serine (1-18:1, 2-18:1) (s_3116) <-> phosphatidyl-L-serine (1-18:1, 2-18:1) (s_3179) | cytoplasm | - | - | -
phosphatidylethanolamine (1-16:0, 2-16:1) transport, vacuolar membrane-ER membrane | phosphatidylethanolamine (1-16:0, 2-16:1) (s_3166) <-> phosphatidylethanolamine (1-16:0, 2-16:1) (s_3181) | cytoplasm | - | - | -
phosphatidylethanolamine (1-16:1, 2-16:1) transport, vacuolar membrane-ER membrane | phosphatidylethanolamine (1-16:1, 2-16:1) (s_3168) <-> phosphatidylethanolamine (1-16:1, 2-16:1) (s_3185) | cytoplasm | - | - | -
phosphatidylethanolamine (1-18:0, 2-16:1) transport, vacuolar membrane-ER membrane | phosphatidylethanolamine (1-18:0, 2-16:1) (s_3170) <-> phosphatidylethanolamine (1-18:0, 2-16:1) (s_3187) | cytoplasm | - | - | -
phosphatidylethanolamine (1-18:1, 2-16:1) transport, vacuolar membrane-ER membrane | phosphatidylethanolamine (1-18:1, 2-16:1) (s_3172) <-> phosphatidylethanolamine (1-18:1, 2-16:1) (s_3189) | cytoplasm | - | - | -
phosphatidylethanolamine (1-16:0, 2-18:1) transport, vacuolar membrane-ER membrane | phosphatidylethanolamine (1-16:0, 2-18:1) (s_3174) <-> phosphatidylethanolamine (1-16:0, 2-18:1) (s_3191) | cytoplasm | - | - | -
phosphatidylethanolamine (1-16:1, 2-18:1) transport, vacuolar membrane-ER membrane | phosphatidylethanolamine (1-16:1, 2-18:1) (s_3176) <-> phosphatidylethanolamine (1-16:1, 2-18:1) (s_3193) | cytoplasm | - | - | -
phosphatidylethanolamine (1-18:0, 2-18:1) transport, vacuolar membrane-ER membrane | phosphatidylethanolamine (1-18:0, 2-18:1) (s_3178) <-> phosphatidylethanolamine (1-18:0, 2-18:1) (s_3195) | cytoplasm | - | - | -
phosphatidylethanolamine (1-18:1, 2-18:1) transport, vacuolar membrane-ER membrane | phosphatidylethanolamine (1-18:1, 2-18:1) (s_3180) <-> phosphatidylethanolamine (1-18:1, 2-18:1) (s_3197) | cytoplasm | - | - | -
1-phosphatidyl-1D-myo-inositol 3-phosphate (1-16:0, 2-16:1) transport, vacuolar membrane-ER membrane | 1-phosphatidyl-1D-myo-inositol 3-phosphate (1-16:0, 2-16:1) (s_3392) <-> 1-phosphatidyl-1D-myo-inositol 3-phosphate (1-16:0, 2-16:1) (s_3560) | cytoplasm | - | - | -
1-phosphatidyl-1D-myo-inositol 3-phosphate (1-16:1, 2-16:1) transport, vacuolar membrane-ER membrane | 1-phosphatidyl-1D-myo-inositol 3-phosphate (1-16:1, 2-16:1) (s_3393) <-> 1-phosphatidyl-1D-myo-inositol 3-phosphate (1-16:1, 2-16:1) (s_3561) | cytoplasm | - | - | -
1-phosphatidyl-1D-myo-inositol 3-phosphate (1-18:0, 2-16:1) transport, vacuolar membrane-ER membrane | 1-phosphatidyl-1D-myo-inositol 3-phosphate (1-18:0, 2-16:1) (s_3394) <-> 1-phosphatidyl-1D-myo-inositol 3-phosphate (1-18:0, 2-16:1) (s_3562) | cytoplasm | - | - | -
1-phosphatidyl-1D-myo-inositol 3-phosphate (1-18:1, 2-16:1) transport, vacuolar membrane-ER membrane | 1-phosphatidyl-1D-myo-inositol 3-phosphate (1-18:1, 2-16:1) (s_3395) <-> 1-phosphatidyl-1D-myo-inositol 3-phosphate (1-18:1, 2-16:1) (s_3563) | cytoplasm | - | - | -
1-phosphatidyl-1D-myo-inositol 3-phosphate (1-16:0, 2-18:1) transport, vacuolar membrane-ER membrane | 1-phosphatidyl-1D-myo-inositol 3-phosphate (1-16:0, 2-18:1) (s_3396) <-> 1-phosphatidyl-1D-myo-inositol 3-phosphate (1-16:0, 2-18:1) (s_3564) | cytoplasm | - | - | -
1-phosphatidyl-1D-myo-inositol 3-phosphate (1-16:1, 2-18:1) transport, vacuolar membrane-ER membrane | 1-phosphatidyl-1D-myo-inositol 3-phosphate (1-16:1, 2-18:1) (s_3397) <-> 1-phosphatidyl-1D-myo-inositol 3-phosphate (1-16:1, 2-18:1) (s_3565) | cytoplasm | - | - | -
1-phosphatidyl-1D-myo-inositol 3-phosphate (1-18:0, 2-18:1) transport, vacuolar membrane-ER membrane | 1-phosphatidyl-1D-myo-inositol 3-phosphate (1-18:0, 2-18:1) (s_3398) <-> 1-phosphatidyl-1D-myo-inositol 3-phosphate (1-18:0, 2-18:1) (s_3566) | cytoplasm | - | - | -
1-phosphatidyl-1D-myo-inositol 3-phosphate (1-18:1, 2-18:1) transport, vacuolar membrane-ER membrane | 1-phosphatidyl-1D-myo-inositol 3-phosphate (1-18:1, 2-18:1) (s_3399) <-> 1-phosphatidyl-1D-myo-inositol 3-phosphate (1-18:1, 2-18:1) (s_3567) | cytoplasm | - | - | -